One subsystem of Model Exported from COBRA Toolbox (hongzhonglu/yeast_GEM_multi_omics_analysis), a genome-scale metabolic model of Saccharomyces cerevisiae S288C: 24 reactions and 41 genes.

reaction | equation | compartment | EC | gene rule | PMID
mitochondrial alcohol dehydrogenase | acetaldehyde + H+ + NADH => ethanol + NAD | cytoplasm | - | ADH4 or ADH3 | -
aldehyde dehydrogenase (acetylaldehyde, NAD) | acetaldehyde + H2O + NAD => acetate + 2 H+ + NADH | cytoplasm | - | ALD4 | -
D-fructose 1-phosphate D-glyceraldehyde-3-phosphate-lyase | D-fructose 1-phosphate <=> D-glyceraldehyde + dihydroxyacetone phosphate | cytoplasm | - | FBA1 | -
fructose-bisphosphate aldolase | D-fructose 1,6-bisphosphate <=> dihydroxyacetone phosphate + glyceraldehyde 3-phosphate | cytoplasm | - | FBA1 | -
sedoheptulose 1,7-bisphosphate D-glyceraldehyde-3-phosphate-lyase | sedoheptulose 1,7-bisphosphate <=> D-erythrose 4-phosphate + dihydroxyacetone phosphate | cytoplasm | - | FBA1 | -
triose-phosphate isomerase | dihydroxyacetone phosphate <=> glyceraldehyde 3-phosphate | cytoplasm | - | TPI1 | -
glyceraldehyde-3-phosphate dehydrogenase | glyceraldehyde 3-phosphate + NAD + phosphate <=> 1,3-bisphospho-D-glycerate + H+ + NADH | cytoplasm | - | TDH3 or TDH1 or TDH2 | -
diphosphoglyceromutase | 1,3-bisphospho-D-glycerate <=> 2,3-bisphospho-D-glyceric acid + H+ | cytoplasm | - | GPM1 | -
phosphoglycerate kinase | 1,3-bisphospho-D-glycerate + ADP <=> 3-phosphonato-D-glycerate(3-) + ATP | cytoplasm | - | PGK1 | -
phosphoglycerate mutase | 3-phosphonato-D-glycerate(3-) <=> 2-phospho-D-glyceric acid | cytoplasm | - | YOR283W or GPM1 | -
enolase | 2-phospho-D-glyceric acid <=> H2O + phosphoenolpyruvate | cytoplasm | - | ERR2 or ENO1 or ENO2 or ERR3 or ERR1 | -
pyruvate kinase | ADP + H+ + phosphoenolpyruvate => ATP + pyruvate | cytoplasm | - | CDC19 or PYK2 | -
pyruvate decarboxylase | H+ + pyruvate => acetaldehyde + CO2 | cytoplasm | - | PDC6 or PDC1 or PDC5 | -
aldehyde dehydrogenase (acetaldehyde, NADP) | acetaldehyde + H2O + NADP(+) => acetate + 2 H+ + NADPH | cytoplasm | - | ALD6 | -
pyruvate decarboxylase (acetoin-forming) | acetaldehyde + H+ + pyruvate => (R)-acetoin + CO2 | cytoplasm | - | PDC6 or PDC1 or PDC5 | -
alcohol dehydrogenase, (acetaldehyde to ethanol) | acetaldehyde + H+ + NADH => ethanol + NAD | cytoplasm | - | ADH5 or ADH1 | -
acetaldehyde dehydrogenase | acetaldehyde + H2O + NAD => acetate + 2 H+ + NADH | cytoplasm | - | HFD1 or ALD2 or ALD5 or ALD4 | -
hexokinase (D-fructose:ATP) | ATP + D-fructose => ADP + D-fructose 6-phosphate + H+ | cytoplasm | - | NGK1 or HXK1 or HXK2 | -
glucose-6-phosphate isomerase | D-glucose 6-phosphate <=> D-fructose 6-phosphate | cytoplasm | - | PGI1 | -
hexokinase (D-glucose:ATP) | ATP + D-glucose => ADP + D-glucose 6-phosphate + H+ | cytoplasm | - | NGK1 or GLK1 or HXK1 or HXK2 or EMI2 | -
hexokinase (D-mannose:ATP) | ATP + D-mannose => ADP + D-mannose 6-phosphate + H+ | cytoplasm | - | NGK1 or HXK1 or HXK2 | -
phosphofructokinase (s7p) | ATP + sedoheptulose 7-phosphate => ADP + H+ + sedoheptulose 1,7-bisphosphate | cytoplasm | - | PFK1 and PFK2 | -
pyruvate dehydrogenase | CoA + NAD + pyruvate => acetyl-CoA + CO2 + NADH | cytoplasm | - | PDB1 and PDA1 and LPD1 and PDX1 and LAT1 | -
alpha-D-Glucose 6-phosphate ketol-isomerase | alpha-D-Glucose 6-phosphate <=> beta-D-Glucose 6-phosphate | cytoplasm | - | YMR099C | -

Subsystem: Glycolysis / gluconeogenesis